Galactose metabolism - Enterobacter cloacae subsp. dissolvens SDM
KEGG pathway enl00052
Organism: Enterobacter cloacae subsp. dissolvens SDM (Prokaryotes > Bacteria > Enterobacteria > Enterobacter)
Genes are placed on KEGG's reference pathway by orthology. The organism may not use every step.
Class: Metabolism > Carbohydrate metabolism

## Galactose degradation, Leloir pathway, galactose => alpha-D-glucose-1P (module M00632, complete in this genome)
1) D-Galactose <=> alpha-D-Galactose (R10619, EC 5.1.3.3). Catalysed by aldose 1-epimerase: galM (A3UG_06620).
2) alpha-D-Galactose => alpha-D-Galactose 1-phosphate. ATP + alpha-D-Galactose <=> ADP + alpha-D-Galactose 1-phosphate (R01092, EC 2.7.1.6). Catalysed by galactokinase: A3UG_06625.
3) alpha-D-Galactose 1-phosphate + UDP-glucose <=> UDP-alpha-D-galactose + D-Glucose 1-phosphate. UDP-glucose + alpha-D-Galactose 1-phosphate <=> D-Glucose 1-phosphate + UDP-alpha-D-galactose (R00955, EC 2.7.7.12). Catalysed by UDPglucose--hexose-1-phosphate uridylyltransferase: A3UG_06630.
4) UDP-alpha-D-galactose <=> UDP-glucose. UDP-glucose <=> UDP-alpha-D-galactose (R00291, EC 5.1.3.2). Catalysed by UDP-glucose 4-epimerase: A3UG_06635.

## Galactonate degradation, De Ley-Doudoroff pathway, galactonate => glycerate-3P (module M00552, complete in this genome)
1) D-Galactonate => 2-Dehydro-3-deoxy-D-galactonate. D-Galactonate <=> 2-Dehydro-3-deoxy-D-galactonate + H2O (R03033, EC 4.2.1.6). Catalysed by galactonate dehydratase: A3UG_00055.
2) 2-Dehydro-3-deoxy-D-galactonate => 2-Dehydro-3-deoxy-6-phospho-D-galactonate. ATP + 2-Dehydro-3-deoxy-D-galactonate <=> ADP + 2-Dehydro-3-deoxy-6-phospho-D-galactonate (R03387, EC 2.7.1.58). Catalysed by 2-dehydro-3-deoxygalactonokinase: A3UG_00045.
3) 2-Dehydro-3-deoxy-6-phospho-D-galactonate => D-Glyceraldehyde 3-phosphate. 2-Dehydro-3-deoxy-6-phospho-D-galactonate <=> Pyruvate + D-Glyceraldehyde 3-phosphate (R01064, EC 4.1.2.21). Catalysed by 2-dehydro-3-deoxyphosphogalactonate aldolase: A3UG_00050.
4) D-Glyceraldehyde 3-phosphate => 3-Phospho-D-glyceroyl phosphate. Reaction R01061 or R01063. No gene is listed for this step.
5) 3-Phospho-D-glyceroyl phosphate => 3-Phospho-D-glycerate. ATP + 3-Phospho-D-glycerate <=> ADP + 3-Phospho-D-glyceroyl phosphate (R01512, EC 2.7.2.3). Catalysed by phosphoglycerate kinase: pgk (A3UG_18740).

## Further reactions
  D-Tagatose 6-phosphate <=> D-Tagatose 1,6-bisphosphate. D-Tagatose 6-phosphate + ATP <=> D-Tagatose 1,6-bisphosphate + ADP (R03236, EC 2.7.1.11). Catalysed by 6-phosphofructokinase 1: A3UG_22510; 6-phosphofructokinase 2: A3UG_09140.
  D-Tagatose 1,6-bisphosphate <=> Glycerone phosphate + D-Glyceraldehyde 3-phosphate (R01069, EC 4.1.2.40). Catalysed by tagatose 1,6-diphosphate aldolase GatY/KbaY: A3UG_20010; D-tagatose-1,6-bisphosphate aldolase subunit GatZ/KbaZ: A3UG_19975.
  D-Tagatose 6-phosphate <=> D-Tagatose 1,6-bisphosphate. CTP + D-Tagatose 6-phosphate <=> CDP + D-Tagatose 1,6-bisphosphate (R03237, EC 2.7.1.11). Catalysed by 6-phosphofructokinase 1: A3UG_22510; 6-phosphofructokinase 2: A3UG_09140.
  D-Tagatose 6-phosphate <=> D-Tagatose 1,6-bisphosphate. UTP + D-Tagatose 6-phosphate <=> UDP + D-Tagatose 1,6-bisphosphate (R03238, EC 2.7.1.11). Catalysed by 6-phosphofructokinase 1: A3UG_22510; 6-phosphofructokinase 2: A3UG_09140.
  D-Tagatose 6-phosphate <=> D-Tagatose 1,6-bisphosphate. ITP + D-Tagatose 6-phosphate <=> IDP + D-Tagatose 1,6-bisphosphate (R03239, EC 2.7.1.11). Catalysed by 6-phosphofructokinase 1: A3UG_22510; 6-phosphofructokinase 2: A3UG_09140.
  Lactose => alpha-D-Glucose + D-Galactose. Lactose + H2O <=> alpha-D-Glucose + D-Galactose (R01678, EC 3.2.1.23). Catalysed by beta-galactosidase: lacZ (A3UG_05220).
  alpha-D-Glucose <=> alpha-D-Glucose 6-phosphate. ATP + alpha-D-Glucose <=> ADP + alpha-D-Glucose 6-phosphate (R01786, EC 2.7.1.2). Catalysed by glucokinase: glk (A3UG_16355).
  Galactan => D-Galactose. Galactan + H2O <=> D-Galactose + Galactan (R01105, EC 3.2.1.23). Catalysed by beta-galactosidase: lacZ; beta-galactosidase: A3UG_08065.
  alpha-D-Galactosyl-(1->3)-1D-myo-inositol <=> D-Galactose + myo-Inositol. alpha-D-Galactosyl-(1->3)-1D-myo-inositol + H2O <=> myo-Inositol + D-Galactose (R01194, EC 3.2.1.22). Catalysed by alpha-galactosidase: A3UG_22595.
  Raffinose => Sucrose. Raffinose + H2O <=> D-Galactose + Sucrose (R01103, EC 3.2.1.22). Catalysed by alpha-galactosidase: A3UG_22595.
  Sucrose => D-Glucose + D-Fructose. Sucrose + H2O <=> D-Fructose + D-Glucose (R00801, EC 3.2.1.20, 3.2.1.26). Catalysed by alpha-glucosidase: A3UG_07005; beta-fructofuranosidase: A3UG_11575.
  Raffinose => Melibiose. Raffinose + H2O <=> Melibiose + D-Fructose (R02410, EC 3.2.1.26). Catalysed by beta-fructofuranosidase: A3UG_11575.
  Melibiose => D-Galactose + D-Glucose. Melibiose + H2O <=> D-Galactose + D-Glucose (R01101, EC 3.2.1.22). Catalysed by alpha-galactosidase: A3UG_22595.
  Stachyose => D-Galactose + Raffinose. Stachyose + H2O <=> Raffinose + D-Galactose (R03634, EC 3.2.1.22). Catalysed by alpha-galactosidase: A3UG_22595.
  Stachyose => D-Gal alpha 1->6D-Gal alpha 1->6D-Glucose. Stachyose + H2O <=> D-Gal alpha 1->6D-Gal alpha 1->6D-Glucose + D-Fructose (R03635, EC 3.2.1.26). Catalysed by beta-fructofuranosidase: A3UG_11575.
  D-Gal alpha 1->6D-Gal alpha 1->6D-Glucose => Melibiose + D-Galactose. D-Gal alpha 1->6D-Gal alpha 1->6D-Glucose + H2O <=> D-Galactose + Melibiose (R05549, EC 3.2.1.22). Catalysed by alpha-galactosidase: A3UG_22595.
  D-Glucose 1-phosphate <=> UDP-glucose. UTP + D-Glucose 1-phosphate <=> Diphosphate + UDP-glucose (R00289, EC 2.7.7.9). Catalysed by UTP--glucose-1-phosphate uridylyltransferase: A3UG_13020, A3UG_15130.
  D-Glucose 1-phosphate <=> alpha-D-Glucose 6-phosphate (R00959, EC 5.4.2.2). Catalysed by phosphoglucomutase: A3UG_06405.
  3-beta-D-Galactosyl-sn-glycerol <=> Glycerol + D-Galactose. 3-beta-D-Galactosyl-sn-glycerol + H2O <=> D-Galactose + Glycerol (R01104, EC 3.2.1.22). Catalysed by alpha-galactosidase: A3UG_22595.
  Epimelibiose <=> D-Mannose + D-Galactose. Epimelibiose + H2O <=> D-Mannose + D-Galactose (R01329, EC 3.2.1.22). Catalysed by alpha-galactosidase: A3UG_22595.
  Melibiitol <=> D-Sorbitol + D-Galactose. Melibiitol + H2O <=> D-Sorbitol + D-Galactose (R02926, EC 3.2.1.22). Catalysed by alpha-galactosidase: A3UG_22595.
  N-Acetyl-D-galactosamine => N-Acetyl-D-galactosamine 6-phosphate. N-Acetyl-D-galactosamine + Protein N(pi)-phospho-L-histidine <=> N-Acetyl-D-galactosamine 6-phosphate + Protein histidine (R08366, EC 2.7.1.-). Catalysed by N-acetylgalactosamine PTS system EIIA component: A3UG_19995; N-acetylgalactosamine PTS system EIIB component: A3UG_19980; N-acetylgalactosamine PTS system EIIC component: A3UG_19985; N-acetylgalactosamine PTS system EIID component: A3UG_19990.
  N-Acetyl-D-galactosamine 6-phosphate => D-Galactosamine 6-phosphate. N-Acetyl-D-galactosamine 6-phosphate + H2O <=> D-Galactosamine 6-phosphate + Acetate (R05168, EC 3.5.1.-). Catalysed by N-acetylgalactosamine-6-phosphate deacetylase: A3UG_20000.
  D-Galactosamine 6-phosphate => D-Tagatose 6-phosphate. D-Galactosamine 6-phosphate + H2O <=> D-Tagatose 6-phosphate + Ammonia (R08365, EC 3.5.99.-). Catalysed by D-galactosamine 6-phosphate deaminase/isomerase: agaS (A3UG_20005).
  D-Galactosamine => D-Galactosamine 6-phosphate. D-Galactosamine + Protein N(pi)-phospho-L-histidine <=> D-Galactosamine 6-phosphate + Protein histidine (R08367, EC 2.7.1.-). Catalysed by N-acetylgalactosamine PTS system EIIA component: A3UG_19995.

## Compounds on the reference map, across all species
UDP-glucose; D-Glucose; UDP-alpha-D-galactose; D-Fructose 6-phosphate; Sucrose; D-Fructose; D-Glucose 1-phosphate; Glycerone phosphate; Glycerol; D-Glyceraldehyde 3-phosphate; D-Galactose; myo-Inositol; D-Mannose; Lactose; alpha-D-Glucose; alpha-D-Galactose 1-phosphate; Raffinose; D-Glyceraldehyde; alpha-D-Glucose 6-phosphate; D-Sorbitol; D-Tagatose; D-Galactonate; alpha-D-Galactose; D-Tagatose 6-phosphate; D-Galactose 6-phosphate; N-Acetyl-D-galactosamine; 2-Dehydro-3-deoxy-D-galactonate; alpha-D-Galactosyl-(1->3)-1D-myo-inositol; 2-Dehydro-3-deoxy-6-phospho-D-galactonate; Stachyose; Galactitol; D-Galactosamine; D-Galactono-1,5-lactone; D-Galactono-1,4-lactone; UDP-alpha-D-galactofuranose; D-Tagatose 1,6-bisphosphate; Lactose 6'-phosphate; Melibiitol; Epimelibiose; 3-beta-D-Galactosyl-sn-glycerol; Melibiose; D-Gal alpha 1->6D-Gal alpha 1->6D-Glucose; Galactan; Galactitol 1-phosphate; N-Acetyl-D-galactosamine 6-phosphate; D-Galactosamine 6-phosphate

## Modules complete in this genome
  Galactonate degradation, De Ley-Doudoroff pathway, galactonate => glycerate-3P (M00552)
  Galactose degradation, Leloir pathway, galactose => alpha-D-glucose-1P (M00632)
  UDP-Gal biosynthesis, Gal => UDP-Gal (M00554)

## Related pathways
  Glycolysis / Gluconeogenesis; Pentose phosphate pathway; Pentose and glucuronate interconversions; Fructose and mannose metabolism; Amino sugar and nucleotide sugar metabolism
